AGORA2 Haemophilus parainfluenzae ATCC 33392: Peptide metabolism
Organism: Haemophilus parainfluenzae ATCC 33392
18 reactions and 5 genes.
Reactions are grouped by the subsystem they have in other AGORA2 strains.

- L-alanyl-L-aspartate + H2O ⇌ L-alanine + L-aspartate in the cytoplasm. Hydrolysis of L-alanyl-L-aspartate (EC 3.4.11.23), encoded by HMPREF9953_RS08615 or HMPREF9953_RS09090 or HMPREF9953_RS08235 or HMPREF9953_RS07160 or HMPREF9953_RS06120. MetaNetX MNXR63966.
- L-alanyl-L-glutamine + H2O ⇌ L-alanine + L-glutamine in the cytoplasm. Hydrolysis of L-alanyl-L-glutamine (EC 3.4.11.23), encoded by HMPREF9953_RS08615 or HMPREF9953_RS09090 or HMPREF9953_RS08235 or HMPREF9953_RS07160 or HMPREF9953_RS06120. MetaNetX MNXR63967.
- L-alanyl-L-glutamate + H2O ⇌ L-alanine + L-glutamate in the cytoplasm. Hydrolysis of L-alanyl-L-glutamate (EC 3.4.11.23), encoded by HMPREF9953_RS08615 or HMPREF9953_RS09090 or HMPREF9953_RS08235 or HMPREF9953_RS07160 or HMPREF9953_RS06120. MetaNetX MNXR46338.
- L-alanylglycine + H2O ⇌ L-alanine + Glycine in the cytoplasm. Hydrolysis of L-alanylglycine (EC 3.4.11.23), encoded by HMPREF9953_RS08615 or HMPREF9953_RS09090 or HMPREF9953_RS08235 or HMPREF9953_RS07160 or HMPREF9953_RS06120. MetaNetX MNXR63968.
- L-alanyl-L-histidine + H2O ⇌ L-alanine + L-histidine in the cytoplasm. Hydrolysis of L-alanyl-L-histidine (EC 3.4.11.23), encoded by HMPREF9953_RS08615 or HMPREF9953_RS09090 or HMPREF9953_RS08235 or HMPREF9953_RS07160 or HMPREF9953_RS06120. MetaNetX MNXR63969.
- L-alanyl-L-leucine + H2O ⇌ L-alanine + L-leucine in the cytoplasm. Hydrolysis of L-alanyl-L-leucine (EC 3.4.11.23), encoded by HMPREF9953_RS08615 or HMPREF9953_RS09090 or HMPREF9953_RS08235 or HMPREF9953_RS07160 or HMPREF9953_RS06120. MetaNetX MNXR14387.
- L-alanyl-L-threonine + H2O ⇌ L-alanine + L-threonine in the cytoplasm. Hydrolysis of L-alanyl-L-threonine (EC 3.4.11.23), encoded by HMPREF9953_RS08615 or HMPREF9953_RS09090 or HMPREF9953_RS08235 or HMPREF9953_RS07160 or HMPREF9953_RS06120. MetaNetX MNXR80879.
- H2O + L-methionyl-L-alanine ⇌ L-alanine + L-methionine in the cytoplasm. Hydrolysis of L-methionyl-L-alanine (EC 3.4.11.23), encoded by HMPREF9953_RS08615 or HMPREF9953_RS09090 or HMPREF9953_RS08235 or HMPREF9953_RS07160 or HMPREF9953_RS06120. MetaNetX MNXR80876.
- Glycyl-L-methionine + H2O ⇌ Glycine + L-methionine in the cytoplasm. Hydrolysis of Glycyl-L-methionine (EC 3.4.11.23), encoded by HMPREF9953_RS08615 or HMPREF9953_RS09090 or HMPREF9953_RS08235 or HMPREF9953_RS07160 or HMPREF9953_RS06120. MetaNetX MNXR63965.
- Glycyl-L-asparagine + H2O ⇌ L-asparagine + Glycine in the cytoplasm. Hydrolysis of Glycyl-L-asparagine (EC 3.4.11.23), encoded by HMPREF9953_RS08615 or HMPREF9953_RS09090 or HMPREF9953_RS08235 or HMPREF9953_RS07160 or HMPREF9953_RS06120. MetaNetX MNXR63971.
- Glycyl-L-aspartate + H2O ⇌ L-aspartate + Glycine in the cytoplasm. Hydrolysis of Glycyl-L-aspartate (EC 3.4.11.23), encoded by HMPREF9953_RS08615 or HMPREF9953_RS09090 or HMPREF9953_RS08235 or HMPREF9953_RS07160 or HMPREF9953_RS06120. MetaNetX MNXR63975.
- Glycyl-L-glutamine + H2O ⇌ L-glutamine + Glycine in the cytoplasm. Hydrolysis of Glycyl-L-glutamine (EC 3.4.11.23), encoded by HMPREF9953_RS08615 or HMPREF9953_RS09090 or HMPREF9953_RS08235 or HMPREF9953_RS07160 or HMPREF9953_RS06120. MetaNetX MNXR63972.
- Glycyl-L-glutamate + H2O ⇌ L-glutamate + Glycine in the cytoplasm. Hydrolysis of Glycyl-L-glutamate (EC 3.4.11.23), encoded by HMPREF9953_RS08615 or HMPREF9953_RS09090 or HMPREF9953_RS08235 or HMPREF9953_RS07160 or HMPREF9953_RS06120. MetaNetX MNXR63973.
- Glycylleucine + H2O ⇌ Glycine + L-leucine in the cytoplasm. Hydrolysis of Glycylleucine (EC 3.4.11.2), encoded by HMPREF9953_RS08615 or HMPREF9953_RS09090 or HMPREF9953_RS08235 or HMPREF9953_RS07160 or HMPREF9953_RS06120. MetaNetX MNXR100349.
- Glycylphenylalanine + H2O ⇌ Glycine + L-phenylalanine in the cytoplasm. Hydrolysis of Glycylphenylalanine (EC 3.4.11.2), encoded by HMPREF9953_RS08615 or HMPREF9953_RS09090 or HMPREF9953_RS08235 or HMPREF9953_RS07160 or HMPREF9953_RS06120. MetaNetX MNXR100357.
- Glycylproline + H2O ⇌ Glycine + L-proline in the cytoplasm. Hydrolysis of Prolylglycine (EC 3.4.13.18), encoded by HMPREF9953_RS08615 or HMPREF9953_RS09090 or HMPREF9953_RS08235 or HMPREF9953_RS07160 or HMPREF9953_RS06120. MetaNetX MNXR100360.
- Glycyl-L-tyrosine + H2O ⇌ Glycine + L-tyrosine in the cytoplasm. Hydrolysis of Glycyl-L-tyrosine (EC 3.4.11.23), encoded by HMPREF9953_RS08615 or HMPREF9953_RS09090 or HMPREF9953_RS08235 or HMPREF9953_RS07160 or HMPREF9953_RS06120. MetaNetX MNXR29607.
- Gly-Cys + H2O → L-cysteine + Glycine in the cytoplasm. Gly-Cys aminopeptidase, encoded by HMPREF9953_RS08615 or HMPREF9953_RS09090 or HMPREF9953_RS08235 or HMPREF9953_RS07160 or HMPREF9953_RS06120. MetaNetX MNXR29604.

Genes: HMPREF9953_RS08615, HMPREF9953_RS09090, HMPREF9953_RS08235, HMPREF9953_RS07160, HMPREF9953_RS06120